A KEGG organism pathway
Organism: Sphingopyxis sp. MG (Prokaryotes > Bacteria > Alphaproteobacteria > Sphingopyxis)
The steps and any description are KEGG's general ones. This genome's genes are matched to them by orthology.

Reactions:
UDP-glucose <=> UDP-glucuronate. UDP-glucose + H2O + 2 NAD+ <=> UDP-glucuronate + 2 NADH + 2 H+ (R00286, EC 1.1.1.22). Catalysed by UDPglucose 6-dehydrogenase: C3E99_07130, C3E99_16375.
D-Glucose 1-phosphate => UDP-glucose. UTP + D-Glucose 1-phosphate <=> Diphosphate + UDP-glucose (R00289, EC 2.7.7.9). Catalysed by UTP--glucose-1-phosphate uridylyltransferase: galU (C3E99_00905), galU (C3E99_17345).
D-Altronate => 2-Dehydro-3-deoxy-D-gluconate. D-Altronate <=> 2-Dehydro-3-deoxy-D-gluconate + H2O (R01540, EC 4.2.1.7). Catalysed by altronate dehydratase large subunit: C3E99_14615.
D-Ribulose 5-phosphate <=> D-Xylulose 5-phosphate (R01529, EC 5.1.3.1). Catalysed by ribulose-phosphate 3-epimerase: C3E99_13875.

The pathway described above: Pentose and glucuronate interconversions - Sphingopyxis sp. MG
KEGG pathway spho00040
Class: Metabolism > Carbohydrate metabolism
